One subsystem of Suppl1_candida_albicans_GSMM (mohammadmirhakkak/Calbicans_LRhamnosus_EpithelialCells_Interaction), a genome-scale metabolic model of an organism or community that the file does not name: 12 reactions.
The model file names no subsystems; reactions are grouped by the subsystem or pathway that their identifiers have in BiGG, VMH, KEGG or MetaCyc, so a group may be only a fragment of its pathway.

reaction | equation | compartment | EC | gene rule | PMID
R08821 | H2O + betanidin => leucodopachrome + betalamate | cytosol | - | - | -
R08827 | L-dopa + betalamate <=> H2O + dopaxanthin | cytosol | - | - | -
portulacaxanthin-II,dopaxanthin:oxygen oxidoreductase | oxygen + 2 portulacaxanthin II <=> dopaxanthin + Dopaxanthin quinone | cytosol | - | - | -
R08825 | L-tyrosine + betalamate <=> H2O + portulacaxanthin II | cytosol | - | - | -
R08837 | 4,5-seco-Dopa <=> H2O + betalamate | cytosol | - | - | -
R08834 | H2O + 2-Descarboxy-betanidin => betalamate + 2-Descarboxy-cyclo-dopa | cytosol | - | - | -
R08818 | H2O + amaranthin => betalamate + cyclo-Dopa-glucuronylglucoside | cytosol | - | - | -
R08835 | H2O + miraxanthin V => dopamine + betalamate | cytosol | - | - | -
R08829 | betanidin => Dopaxanthin quinone | cytosol | - | - | -
R08831 | H2O + 3-Methoxytyramine-betaxanthin => 3-methoxytyramine + betalamate | cytosol | - | - | -
R08820 | H2O + betanin => betalamate + cyclo-Dopa 5-O-glucoside | cytosol | - | - | -
R08833 | Dopamine quinone => 2-Descarboxy-cyclo-dopa | cytosol | - | - | -

Subsystem: Betalain biosynthesis